Path2Models BMID000000141972: Reactions with no subsystem (part 1 of 3)
Organism: Halobacterium salinarum (strain ATCC 29341 / DSM 671 / R1)
371 reactions and 340 genes.

- isocitrate(3-) ⇌ citrate in the intracellular. citrate hydroxymutase (EC 4.2.1.3), encoded by OE_RS10045 [OE4613F]. KEGG R01324.
- citrate ⇌ acetate + oxaloacetate in the intracellular. citrate oxaloacetate-lyase (forming acetate from the pro-S carboxymethyl group of citrate) (EC 4.1.3.6), encoded by OE_RS02465 [OE1942F] or citZ [OE3934R]. KEGG R00362.
- H(+) + thioredoxin + trioxidosulfanidosulfate(1-) + O-acetyl-L-serine zwitterion ⇌ thioredoxin disulfide + acetate + L-cysteine zwitterion + HSO(3)(-) in the intracellular. O3-acetyl-L-serine:thiosulfate 2-amino-2-carboxyethyltransferase (reducing, L-cysteine-forming) (EC 2.5.1.47, 2.5.1.49, 4.2.99.8), encoded by OE_RS02380 [OE1916F] or OE_RS05075 [OE2860R] or OE_RS09460 [OE4398F]. KEGG R04859.
- H(+) + S-adenosyl-L-homocysteine + acetate + precorrin-6A ⇌ precorrin-5(8-) + S-adenosyl-L-methionine + H2O in the intracellular. MNXR32316_i (EC 2.1.1.152), encoded by MetaCyc_GJVF_1271_MONOMER.
- H(+) + N2-dimethylguanine10 in tRNA + S-adenosyl-L-homocysteine ⇌ S-adenosyl-L-methionine + an N2-methylguanine10 in tRNA in the intracellular. MNXR62590_i, encoded by MetaCyc_GJVF_1688_MONOMER.
- H(+) + S-adenosyl-L-homocysteine + an N2-methylguanine10 in tRNA ⇌ S-adenosyl-L-methionine + a guanine10 in tRNA in the intracellular. MNXR57538_i (EC 2.1.1.214), no gene assigned.
- 2 H(+) + N2-dimethylguanine10 in tRNA + 2 S-adenosyl-L-homocysteine ⇌ 2 S-adenosyl-L-methionine + a guanine10 in tRNA in the intracellular. MNXR57535_i (EC 2.1.1.213), encoded by MetaCyc_GJVF_1688_MONOMER.
- H(+) + S-adenosyl-L-homocysteine + a protein L-β-isoaspartate α-methyl ester ⇌ S-adenosyl-L-methionine + a [protein]-L-β-isoaspartate in the intracellular. MNXR19361_i (EC 2.1.1.77), encoded by MetaCyc_GJVF_91_MONOMER.
- 2 H(+) + S-adenosyl-L-methionine + cobalt-precorrin-7 ⇌ CO(2) + S-adenosyl-L-homocysteine + cobalt-precorrin-8x in the intracellular. MNXR9219_i (EC 2.1.1.196), no gene assigned.
- cobalt-precorrin-8x ⇌ cobyrinate in the intracellular. MNXR37818_i, encoded by MetaCyc_GJVF_1282_MONOMER.
- 2 H2O + 2 ATP + 2 L-glutamine zwitterion + cobyrinate ⇌ 3 H(+) + 2 ADP + 2 L-glutamate + 2 phosphate + cob(II)yrinic acid a,c diamide(4-) in the intracellular. MNXR63614_i (EC 6.3.5.11), encoded by MetaCyc_GJVF_1286_MONOMER.
- 3 H(+) + flavin mononucleotide + 2 cob(I)yrinate a,c-diamide ⇌ FMNH2 + 2 cob(II)yrinic acid a,c diamide(4-) in the intracellular. MNXR62101_i (EC 1.16.8.1), no gene assigned.
- H(+) + NADH(2-) + FMNH2 + dioxygen ⇌ 5,6-dimethylbenzimidazole + D-erythrose 4-phosphate(2-) + unknown + NAD(+) in the intracellular. MNXR23444_i (EC 1.14.99.40), no gene assigned.
- H2O + prop-2-ynal + NAD(+) ⇌ 2 H(+) + NADH(2-) + propynoate in the intracellular. 2-Propyn-1-al:NAD+ oxidoreductase (EC 1.2.1.3), encoded by OE_RS03015 [OE2133R] or OE_RS09815 [OE4529F]. KEGG R02940.
- CoA + pyruvate + NAD(+) ⇌ NADH(2-) + CO(2) + acetyl-CoA(4-) in the intracellular. pyruvate:NAD+ 2-oxidoreductase (CoA-acetylating) (EC 1.2.1.-, 1.2.1.51, 1.2.4.1, 1.8.1.4, 2.3.1.12), encoded by OE_RS00655 [OE1260R] or OE_RS07465 [OE3712R] or pdhA [OE4113F] or OE_RS08625 [OE4114F] or OE_RS08630 [OE4115F] or lpdA [OE4116F] or MetaCyc_GJVF_1806_MONOMER. KEGG R00209.
- acetyl-CoA(4-) + Carboxybiotin-carboxyl-carrier protein ⇌ malonyl-CoA(5-) + Holo-[carboxylase] in the intracellular. Acetyl-CoA:carbon-dioxide ligase (ADP-forming) (EC 6.4.1.2), encoded by OE_RS05955 [OE3177F]. KEGG R04386.
- ATP + bicarbonate + Holo-[carboxylase] ⇌ Carboxybiotin-carboxyl-carrier protein + ADP + phosphate in the intracellular. biotin-carboxyl-carrier-protein:carbon-dioxide ligase (ADP-forming) (EC 6.3.4.14), encoded by OE_RS05955 [OE3177F]. KEGG R04385.
- H(+) + malonyl-CoA ⇌ CO(2) + acetyl-CoA(4-) in the intracellular. MNXR62018_i (EC 4.1.1.9), encoded by MetaCyc_GJVF_2250_MONOMER.
- CoA + 6-O-acetyl-beta-D-galactoside ⇌ acetyl-CoA(4-) + a beta-D-galactoside in the intracellular. Acyl-CoA:beta-D-galactoside 6-acetyltransferase (EC 2.3.1.18), encoded by MetaCyc_GJVF_1139_MONOMER or MetaCyc_GJVF_1638_MONOMER. KEGG R02616.
- CoA + acetoacetyl-CoA ⇌ 2 acetyl-CoA(4-) in the intracellular. MNXR61851_i (EC 2.3.1.9), encoded by MetaCyc_GJVF_1667_MONOMER.
- CoA + 3-oxohexanoyl-CoA ⇌ acetyl-CoA(4-) + butanoyl-CoA in the intracellular. MNXR62627_i (EC 2.3.1.16), encoded by MetaCyc_GJVF_571_MONOMER or MetaCyc_GJVF_1667_MONOMER.
- CoA + 3,22-dioxochol-4-en-24-oyl-CoA ⇌ acetyl-CoA(4-) + 3-oxo-23,24-bisnorchol-4-en-22-oyl-CoA in the intracellular. MNXR22325_i (EC 2.3.1.16), encoded by MetaCyc_GJVF_571_MONOMER or MetaCyc_GJVF_1667_MONOMER.
- CoA + 3-oxo-fatty acyl-CoA(4-) ⇌ acetyl-CoA(4-) + a 2,3,4-saturated fatty acyl CoA in the intracellular. MNXR61995_i (EC 2.3.1.16), encoded by MetaCyc_GJVF_571_MONOMER or MetaCyc_GJVF_1667_MONOMER.
- diphosphate(3-) + AMP + a 2,3,4-saturated fatty acyl CoA ⇌ CoA + ATP + a 2,3,4-saturated fatty acid in the intracellular. MNXR61858_i (EC 6.2.1.3), encoded by MetaCyc_GJVF_165_MONOMER or MetaCyc_GJVF_410_MONOMER or MetaCyc_GJVF_774_MONOMER or MetaCyc_GJVF_825_MONOMER or MetaCyc_GJVF_1101_MONOMER or MetaCyc_GJVF_1671_MONOMER.
- H2O + fatty aldehyde + NAD(+) ⇌ 2 H(+) + NADH(2-) + a 2,3,4-saturated fatty acid in the intracellular. MNXR64144_i (EC 1.2.1.-), no gene assigned.
- CoA + 2-oxoglutarate + NAD(+) ⇌ NADH(2-) + CO(2) + succinyl-CoA(5-) in the intracellular. 2-Oxoglutarate dehydrogenase complex (EC 1.2.1.52, 1.2.4.2, 1.8.1.4, 2.3.1.61), encoded by OE_RS00655 [OE1260R] or OE_RS01835 [OE1710R] or OE_RS01840 [OE1711R] or OE_RS04380 [OE2622R] or OE_RS04385 [OE2623R] or lpdA [OE4116F]. KEGG R08549.
- 2 H(+) + 2-oxoglutarate + Enzyme N6-(lipoyl)lysine ⇌ CO(2) + [Dihydrolipoyllysine-residue succinyltransferase] S-succinyldihydrolipoyllysine in the intracellular. 2-oxoglutarate:[dihydrolipoyllysine-residue succinyltransferase]-lipoyllysine 2-oxidoreductase (decarboxylating, acceptor-succinylating) (EC 1.2.4.2), encoded by OE_RS00655 [OE1260R] or OE_RS01835 [OE1710R] or OE_RS01840 [OE1711R] or OE_RS04380 [OE2622R] or OE_RS04385 [OE2623R] or lpdA [OE4116F]. KEGG R01700.
- 2 H(+) + L-2-amino-3-oxobutanoate ⇌ ammonioacetone + CO(2) in the intracellular. R03758 (EC 1.1.1.103), no gene assigned. KEGG R03758.
- H(+) + a 2(R)-hydroperoxy fatty acid ⇌ CO(2) + H2O + fatty aldehyde in the intracellular. MNXR63219_i, no gene assigned.
- H2O + fatty aldehyde + NAD(+) ⇌ 2 H(+) + NADH(2-) + a straight chain 2,3,4-saturated fatty acid in the intracellular. MNXR64148_i (EC 1.2.1.-), no gene assigned.
- diphosphate(3-) + AMP + a straight chain 2,3,4-saturated fatty acyl CoA ⇌ CoA + ATP + a straight chain 2,3,4-saturated fatty acid in the intracellular. MNXR64149_i (EC 6.2.1.-), encoded by MetaCyc_GJVF_165_MONOMER or MetaCyc_GJVF_410_MONOMER or MetaCyc_GJVF_774_MONOMER or MetaCyc_GJVF_825_MONOMER or MetaCyc_GJVF_1101_MONOMER or MetaCyc_GJVF_1671_MONOMER.
- NADH(2-) + H2O ⇌ (6S)-6beta-hydroxy-1,4,5,6-tetrahydronicotinamide adenine dinucleotide in the intracellular. MNXR22348_i, no gene assigned.
- NADH(2-) + H2O ⇌ (6R)-6beta-hydroxy-1,4,5,6-tetrahydronicotinamide adenine dinucleotide in the intracellular. MNXR22349_i, no gene assigned.
- H2O + NAD(+) + precorrin-3B ⇌ H(+) + NADH(2-) + precorrin-3A(7-) + dioxygen in the intracellular. MNXR37261_i (EC 1.14.13.83), no gene assigned.
- H(+) + NADH(2-) + lipoamide ⇌ (R)-dihydrolipoamide + NAD(+) in the intracellular. Dihydrolipoamide:NAD+ oxidoreductase (EC 1.8.1.4), encoded by MetaCyc_GJVF_1806_MONOMER. KEGG R01698.
- phytenal: C20H38O + NAD(+) + H2O ⇌ phytenate: C20H37O2 + NADH(2-) + 2 H(+) in the intracellular. RXN66-479, no gene assigned.
- phytol + NAD(+) ⇌ phytenal: C20H38O + NADH(2-) + H(+) in the intracellular. RXN66-478, no gene assigned.
- NADH(2-) + avenastenone + CO(2) ⇌ 4α-carboxy-stigmasta-7,24(241)-dien-3β-ol + NAD(+) in the intracellular. MNXR21806_i (EC 1.1.1.-), no gene assigned.
- NADH(2-) + 4α-formyl-stigmasta-7,24(241)-dien-3β-ol + ferricytochrome b5 + dioxygen ⇌ 4α-carboxy-stigmasta-7,24(241)-dien-3β-ol + ferrocytochrome b5 + H2O + NAD(+) in the intracellular. MNXR21805_i (EC 1.14.13.-), no gene assigned.
- NADH(2-) + 4α-hydroxymethyl-stigmasta-7,24(241)-dien-3β-ol + ferricytochrome b5 + dioxygen ⇌ 4α-formyl-stigmasta-7,24(241)-dien-3β-ol + ferrocytochrome b5 + 2 H2O + NAD(+) in the intracellular. MNXR21804_i (EC 1.14.13.-), no gene assigned.
- NADH(2-) + ferricytochrome b5 + (Z)-24-ethylidenelophenol + dioxygen ⇌ 4α-hydroxymethyl-stigmasta-7,24(241)-dien-3β-ol + ferrocytochrome b5 + H2O + NAD(+) in the intracellular. MNXR21803_i (EC 1.14.13.-), no gene assigned.
- NADH(2-) + 4α-formyl-ergosta-7,24(241)-dien-3β-ol + ferricytochrome b5 + dioxygen ⇌ 4α-carboxy-ergosta-7,24(241)-dien-3β-ol + ferrocytochrome b5 + H2O + NAD(+) in the intracellular. MNXR21800_i (EC 1.14.13.-), no gene assigned.
- NADH(2-) + episterone + CO(2) ⇌ 4α-carboxy-ergosta-7,24(241)-dien-3β-ol + NAD(+) in the intracellular. MNXR21801_i (EC 1.1.1.-), no gene assigned.
- NADH(2-) + 4α-hydroxymethyl-ergosta-7,24(241)-dien-3β-ol + ferricytochrome b5 + dioxygen ⇌ 4α-formyl-ergosta-7,24(241)-dien-3β-ol + ferrocytochrome b5 + 2 H2O + NAD(+) in the intracellular. MNXR21799_i (EC 1.14.13.-), no gene assigned.
- NADH(2-) + ferricytochrome b5 + 24-methylidenelophenol + dioxygen ⇌ 4α-hydroxymethyl-ergosta-7,24(241)-dien-3β-ol + ferrocytochrome b5 + H2O + NAD(+) in the intracellular. MNXR21798_i (EC 1.14.13.-), no gene assigned.
- NADH(2-) + 4α-formyl,4β,14α-dimethyl-9β,19-cyclo-5α-ergost-24(241)-en-3β-ol + ferricytochrome b5 + dioxygen ⇌ 4α-carboxy-4β,14α-dimethyl-9β,19-cyclo-5α-ergost-24(241)-en-3β-ol + ferrocytochrome b5 + H2O + NAD(+) in the intracellular. MNXR21795_i (EC 1.14.13.-), no gene assigned.
- NADH(2-) + cycloeucalenone + CO(2) ⇌ 4α-carboxy-4β,14α-dimethyl-9β,19-cyclo-5α-ergost-24(241)-en-3β-ol + NAD(+) in the intracellular. MNXR21796_i (EC 1.1.1.-), no gene assigned.
- NADH(2-) + ferricytochrome b5 + dioxygen + 24-methylenecycloartanol ⇌ 4α-hydroxymethyl,4β,14α-dimethyl-9β,19-cyclo-5α-ergost-24(241)-en-3β-ol + ferrocytochrome b5 + H2O + NAD(+) in the intracellular. MNXR21794_i (EC 1.14.13.-), no gene assigned.
- NADH(2-) + 4α-hydroxymethyl,4β,14α-dimethyl-9β,19-cyclo-5α-ergost-24(241)-en-3β-ol + ferricytochrome b5 + dioxygen ⇌ 4α-formyl,4β,14α-dimethyl-9β,19-cyclo-5α-ergost-24(241)-en-3β-ol + ferrocytochrome b5 + 2 H2O + NAD(+) in the intracellular. MNXR21793_i (EC 1.14.13.-), no gene assigned.
- 2 H(+) + NADH(2-) + sirohydrochlorin ⇌ H(+) + precorrin-2(7-) + NAD(+) in the intracellular. MNXR61936_i (EC 1.3.1.76), encoded by MetaCyc_GJVF_1441_MONOMER.
- 4 H(+) + cobalt-precorrin-2 ⇌ precorrin-2(7-) + Co(2+) in the intracellular. MNXR63613_i (EC 4.99.1.3), no gene assigned.
- S-adenosyl-L-homocysteine + precorrin-2(7-) ⇌ S-adenosyl-L-methionine + precorrin-1(8-) in the intracellular. MNXR6043_i (EC 2.1.1.107), encoded by MetaCyc_GJVF_1901_MONOMER.
- H(+) + S-adenosyl-L-homocysteine + precorrin-1(8-) ⇌ S-adenosyl-L-methionine + uroporphyrinogen III(8-) in the intracellular. S-adenosyl-L-methionine:uroporphyrinogen-III C-methyltransferase (EC 2.1.1.107), encoded by MetaCyc_GJVF_1901_MONOMER. KEGG R07237.
- H(+) + S-adenosyl-L-homocysteine + cobalt-precorrin-7 ⇌ S-adenosyl-L-methionine + cobalt-precorrin-6B in the intracellular. MNXR17541_i (EC 2.1.1.-), no gene assigned.
- H(+) + cobalt-precorrin-6A + NADPH ⇌ cobalt-precorrin-6B + NADP(+) in the intracellular. MNXR1262_i, no gene assigned.
- H(+) + 2 Farnesyl diphosphate + NADPH ⇌ 2 diphosphate(3-) + squalene + NADP(+) in the intracellular. squalene synthase (EC 2.5.1.21), encoded by OE_RS02675 [OE2014F] or MetaCyc_GJVF_574_MONOMER. KEGG R06223.
- H(+) + mercury(0) + NADP(+) ⇌ Hg(2+) + NADPH in the intracellular. Hg:NADP+ oxidoreductase (EC 1.16.1.1), encoded by MetaCyc_GJVF_157_MONOMER. KEGG R02807.
- H(+) + NADPH + precorrin-6A ⇌ NADP(+) + precorrin-6B in the intracellular. MNXR32099_i (EC 1.3.1.54), no gene assigned.
- H(+) + NADPH + 2,5-diamino-4-hydroxy-6-(5-phosphonatoribosylamino)pyrimidine(3-) ⇌ NADP(+) + 2,5-diamino-6-(5-phospho-D-ribitylamino)pyrimidin-4(3H)-one in the intracellular. MNXR55299_i (EC 1.1.1.302), encoded by MetaCyc_GJVF_1038_MONOMER.
- H(+) + H2O + 2,5-diamino-6-(5-phospho-D-ribitylamino)pyrimidin-4(3H)-one ⇌ 5-amino-6-(5-phospho-D-ribitylamino)uracil + NH4(+) in the intracellular. MNXR55300_i (EC 3.5.4.-), no gene assigned.
- H(+) + NH4(+) ⇌ NH4(+) in the intracellular. MNXR24226_i, no gene assigned.
- 2 H(+) + H2O + dioxygen + 4-Imidazolone-5-propanoate ⇌ NH4(+) + formate + 4-oxoglutaramate in the intracellular. MNXR63351_i, no gene assigned.
- H2O + formyl-isoglutamine ⇌ formate + L-isoglutamine in the intracellular. MNXR22864_i, no gene assigned.
- H(+) + formate ⇌ CO(2) + H2 in the intracellular. R09094, encoded by MetaCyc_GJVF_539_MONOMER. KEGG R09094.
- H(+) + (R)-5-phosphonatomevalonate(3-) ⇌ isopentenyl phosphate + CO(2) + H2O in the intracellular. MNXR62141_i, no gene assigned.
- precorrin-6B + S-adenosyl-L-methionine ⇌ precorrin-7: C44H52N4O14 + S-adenosyl-L-homocysteine + CO(2) + 3 H(+) in the intracellular. RXN-13824, encoded by MetaCyc_GJVF_1283_MONOMER.
- 2 H(+) + S-adenosyl-L-homocysteine + cobalt-precorrin-6A ⇌ S-adenosyl-L-methionine + cobalt-precorrin-5B in the intracellular. MNXR9218_i (EC 2.1.1.195), no gene assigned.
- H2O + cobalt-precorrin-5A ⇌ H(+) + cobalt-precorrin-5B + acetaldehyde in the intracellular. MNXR9226_i (EC 3.7.1.12), no gene assigned.
- 2 H2O + acetaldehyde ⇌ hydrogen peroxide + ethanol in the intracellular. MNXR1047_i (EC 1.11.1.6), encoded by MetaCyc_GJVF_2309_MONOMER.
- ethanol + phosphate ⇌ ethyl phosphate(2-) + H2O in the intracellular. MNXR23435_i (EC 3.1.3.1), encoded by MetaCyc_GJVF_2314_MONOMER.
- H(+) + S-adenosyl-L-homocysteine + cobalt-precorrin-3 ⇌ S-adenosyl-L-methionine + cobalt-precorrin-2 in the intracellular. MNXR37815_i (EC 2.1.1.151), encoded by MetaCyc_GJVF_1270_MONOMER.
- H(+) + 5'-S-methyl-5'-thioadenosine + 2-(3-carboxy-3-aminopropyl)-L-histidine in eEF-2 ⇌ S-adenosyl-L-methionine + an L-histidine in eEF-2 in the intracellular. MNXR49457_i, encoded by MetaCyc_GJVF_708_MONOMER.
- S-adenosyl-L-homocysteine + a methylated methyl acceptor ⇌ S-adenosyl-L-methionine + a demethylated methyl acceptor in the intracellular. MNXR49698_i (EC 2.1.1.-), no gene assigned.
- precorrin-7: C44H52N4O14 + S-adenosyl-L-methionine ⇌ precorrin-8X(7-) + S-adenosyl-L-homocysteine + 2 H(+) in the intracellular. RXN-13826, encoded by MetaCyc_GJVF_1283_MONOMER.
- H(+) + S-adenosyl-L-methionine + cobalt-precorrin-3 ⇌ S-adenosyl-L-homocysteine + cobalt-precorrin-4 in the intracellular. MNXR37816_i (EC 2.1.1.131), encoded by MetaCyc_GJVF_1273_MONOMER or MetaCyc_GJVF_1274_MONOMER.
- S-adenosyl-L-homocysteine + cobalt-precorrin-5A ⇌ S-adenosyl-L-methionine + cobalt-precorrin-4 in the intracellular. MNXR37817_i (EC 2.1.1.133), encoded by MetaCyc_GJVF_1271_MONOMER.
- 2 H(+) + precorrin-4(8-) + S-adenosyl-L-homocysteine ⇌ S-adenosyl-L-methionine + precorrin-3B in the intracellular. MNXR36765_i (EC 2.1.1.131), encoded by MetaCyc_GJVF_1273_MONOMER or MetaCyc_GJVF_1274_MONOMER.
- H(+) + precorrin-3A(7-) + S-adenosyl-L-homocysteine ⇌ S-adenosyl-L-methionine + precorrin-2(7-) in the intracellular. MNXR4115_i (EC 2.1.1.130), encoded by MetaCyc_GJVF_1270_MONOMER.
- H(+) + 2 S-adenosyl-L-homocysteine + precorrin-2(7-) ⇌ 2 S-adenosyl-L-methionine + uroporphyrinogen III(8-) in the intracellular. MNXR5286_i (EC 2.1.1.107), encoded by MetaCyc_GJVF_1901_MONOMER.
- 3 H(+) + 5'-deoxyadenosine + formate + L-methionine zwitterion + 4-amino-2-methyl-5-phosphonatomethylpyrimidine(2-) + carbon monoxide ⇌ S-adenosyl-L-methionine + 5-amino-1-(5-phosphonato-D-ribosyl)imidazol-3-ium in the intracellular. MNXR57577_i (EC 4.1.99.17), encoded by MetaCyc_GJVF_597_MONOMER.
- H(+) + diphthine in eEF-2 + S-adenosyl-L-homocysteine ⇌ S-adenosyl-L-methionine + 2-[3-carboxy-3-(dimethylammonio)propyl]-L-histidine in eEF-2 in the intracellular. MNXR21425_i (EC 2.1.1.98), encoded by MetaCyc_GJVF_921_MONOMER.
- H(+) + S-adenosyl-L-homocysteine + 2-[3-carboxy-3-(dimethylammonio)propyl]-L-histidine in eEF-2 ⇌ S-adenosyl-L-methionine + 2-[3-carboxy-3-(methylammonio)propyl]-L-histidine in eEF-2 in the intracellular. MNXR21426_i (EC 2.1.1.98), encoded by MetaCyc_GJVF_921_MONOMER.
- H(+) + S-adenosyl-L-homocysteine + 2-[3-carboxy-3-(methylammonio)propyl]-L-histidine in eEF-2 ⇌ S-adenosyl-L-methionine + 2-(3-carboxy-3-aminopropyl)-L-histidine in eEF-2 in the intracellular. MNXR37393_i (EC 2.1.1.98), encoded by MetaCyc_GJVF_921_MONOMER.
- 2 5'-deoxyadenosine + 2 L-methionine zwitterion + a [lipoyl-carrier protein] N6-lipoyl-L-lysine ⇌ 2 S-adenosyl-L-methionine + a [lipoyl-carrier protein] N6-octanoyl-L-lysine + 2 hydrogen sulfide in the intracellular. MNXR63990_i (EC 2.8.1.8), encoded by MetaCyc_GJVF_1802_MONOMER.
- ATP + octanoate + lipoylprotein ⇌ diphosphate(3-) + AMP + a [lipoyl-carrier protein] N6-octanoyl-L-lysine in the intracellular. MNXR63877_i, encoded by MetaCyc_GJVF_2281_MONOMER or MetaCyc_GJVF_181_MONOMER.
- diphosphate(3-) + AMP + deoxyribonucleotide ⇌ deoxyribonucleotide + ATP + (deoxynucleotides)(m) in the intracellular. MNXR61937_i (EC 6.5.1.1), encoded by MetaCyc_GJVF_729_MONOMER.
- diphosphate(3-) + (Z)-15-tetracosenoyl-CoA + AMP ⇌ CoA + ATP + nervonate in the intracellular. MNXR55353_i (EC 6.2.1.3), encoded by MetaCyc_GJVF_165_MONOMER or MetaCyc_GJVF_410_MONOMER or MetaCyc_GJVF_774_MONOMER or MetaCyc_GJVF_825_MONOMER or MetaCyc_GJVF_1101_MONOMER or MetaCyc_GJVF_1671_MONOMER.
- pristanate + CoA + ATP ⇌ pristanoyl-CoA + diphosphate(3-) + AMP in the intracellular. RXN66-484, encoded by MetaCyc_GJVF_165_MONOMER or MetaCyc_GJVF_410_MONOMER or MetaCyc_GJVF_774_MONOMER or MetaCyc_GJVF_825_MONOMER or MetaCyc_GJVF_1101_MONOMER or MetaCyc_GJVF_1671_MONOMER.
- phytenate: C20H37O2 + ATP + CoA ⇌ phytenoyl-CoA: C41H68N7O17P3S + AMP + diphosphate(3-) in the intracellular. RXN66-480, encoded by MetaCyc_GJVF_165_MONOMER or MetaCyc_GJVF_410_MONOMER or MetaCyc_GJVF_774_MONOMER or MetaCyc_GJVF_825_MONOMER or MetaCyc_GJVF_1101_MONOMER or MetaCyc_GJVF_1671_MONOMER.
- caprate + CoA + ATP ⇌ diphosphate(3-) + AMP + decanoyl-CoA in the intracellular. MNXR1994_i (EC 6.2.1.3), encoded by MetaCyc_GJVF_165_MONOMER or MetaCyc_GJVF_410_MONOMER or MetaCyc_GJVF_774_MONOMER or MetaCyc_GJVF_825_MONOMER or MetaCyc_GJVF_1101_MONOMER or MetaCyc_GJVF_1671_MONOMER.
- an oxidized electron-transfer flavoprotein + decanoyl-CoA ⇌ a reduced electron-transfer flavoprotein + trans-dec-2-enoyl-CoA in the intracellular. MNXR63112_i (EC 1.3.8.7), encoded by MetaCyc_GJVF_319_MONOMER or MetaCyc_GJVF_573_MONOMER or MetaCyc_GJVF_646_MONOMER or MetaCyc_GJVF_984_MONOMER or MetaCyc_GJVF_1216_MONOMER or MetaCyc_GJVF_2033_MONOMER.
- an oxidized electron-transfer flavoprotein + 2-methylbutanoyl-CoA ⇌ a reduced electron-transfer flavoprotein + 2-methylbut-2-enoyl-CoA in the intracellular. MNXR36760_i (EC 1.3.8.5), no gene assigned.
- an oxidized electron-transfer flavoprotein + a medium-chain 2,3,4-saturated fatty acyl CoA ⇌ a reduced electron-transfer flavoprotein + a medium-chain trans-2,3-dehydroacyl-CoA in the intracellular. MNXR62459_i (EC 1.3.8.7), encoded by MetaCyc_GJVF_319_MONOMER or MetaCyc_GJVF_573_MONOMER or MetaCyc_GJVF_646_MONOMER or MetaCyc_GJVF_984_MONOMER or MetaCyc_GJVF_1216_MONOMER or MetaCyc_GJVF_2033_MONOMER.
- an oxidized electron-transfer flavoprotein + a 2,3,4-saturated fatty acyl CoA ⇌ a reduced electron-transfer flavoprotein + a trans-2-enoyl-CoA in the intracellular. MNXR61857_i (EC 1.3.8.-), encoded by MetaCyc_GJVF_319_MONOMER or MetaCyc_GJVF_573_MONOMER or MetaCyc_GJVF_646_MONOMER or MetaCyc_GJVF_984_MONOMER or MetaCyc_GJVF_1216_MONOMER or MetaCyc_GJVF_2033_MONOMER.
- crotonoyl-CoA(4-) + a reduced electron-transfer flavoprotein ⇌ an oxidized electron-transfer flavoprotein + butanoyl-CoA in the intracellular. MNXR20180_i (EC 1.3.8.1), encoded by MetaCyc_GJVF_646_MONOMER.
- H2O + a trans-2-enoyl-CoA ⇌ a (3S)-3-hydroxyacyl-CoA in the intracellular. MNXR20333_i (EC 4.2.1.17, 4.2.1.74), encoded by MetaCyc_GJVF_365_MONOMER or MetaCyc_GJVF_1644_MONOMER.
- H(+) + NADH(2-) + 3-oxo-fatty acyl-CoA(4-) ⇌ a (3S)-3-hydroxyacyl-CoA + NAD(+) in the intracellular. MNXR61444_i (EC 1.1.1.211, 1.1.1.35), encoded by MetaCyc_GJVF_575_MONOMER or MetaCyc_GJVF_1080_MONOMER.
- H(+) + NADH(2-) + 2-methylacetoacetyl-CoA(4-) ⇌ 2-methyl-3-hydroxybutyryl-CoA + NAD(+) in the intracellular. MNXR61443_i (EC 1.1.1.178), encoded by MetaCyc_GJVF_1103_MONOMER.
- H2O + 2-methylbut-2-enoyl-CoA ⇌ 2-methyl-3-hydroxybutyryl-CoA in the intracellular. MNXR64201_i (EC 4.2.1.17), encoded by MetaCyc_GJVF_365_MONOMER or MetaCyc_GJVF_1644_MONOMER.
- H(+) + NADH(2-) + an [eIF5A-precursor]-N-(4-aminobutylidene)-lysine ⇌ an [eIF5A-precursor]-deoxyhypusine + NAD(+) in the intracellular. [eIF5A-precursor]-deoxyhypusine:NAD+ oxidoreductase (EC 2.5.1.46), encoded by MetaCyc_GJVF_1176_MONOMER. KEGG R07478.
- H(+) + an [eIF5A-precursor]-deoxyhypusine + propane-1,3-diamine ⇌ spermidine(3+) + an [eIF5A-precursor]-lysine in the intracellular. MNXR19533_i (EC 2.5.1.46), encoded by MetaCyc_GJVF_1176_MONOMER.
- an [eIF5A-precursor]-lysine + a [protein]-N-(4-aminobutylidene)-lysine ⇌ a [protein]-L-lysine + an [eIF5A-precursor]-N-(4-aminobutylidene)-lysine in the intracellular. MNXR62977_i, encoded by MetaCyc_GJVF_1176_MONOMER.
- H(+) + propane-1,3-diamine + a [protein]-N-(4-aminobutylidene)-lysine ⇌ N-[(E)-4-ammoniobutylidene]propane-1,3-diaminium + a [protein]-L-lysine in the intracellular. MNXR62976_i, encoded by MetaCyc_GJVF_1176_MONOMER.
- H(+) + NADH(2-) + N-[(E)-4-ammoniobutylidene]propane-1,3-diaminium ⇌ spermidine(3+) + NAD(+) in the intracellular. spermidine:NAD+ oxidoreductase (EC 2.5.1.46), encoded by MetaCyc_GJVF_1176_MONOMER. KEGG R07477.
- H(+) + NADH(2-) + 3-oxodecanoyl-CoA ⇌ (S)-3-hydroxydecanoyl-CoA + NAD(+) in the intracellular. MNXR62610_i (EC 1.1.1.35), encoded by MetaCyc_GJVF_575_MONOMER or MetaCyc_GJVF_1080_MONOMER.
- H(+) + NADH(2-) + 3-oxohexanoyl-CoA ⇌ (S)-3-hydroxyhexanoyl-CoA + NAD(+) in the intracellular. MNXR62629_i (EC 1.1.1.35), encoded by MetaCyc_GJVF_575_MONOMER or MetaCyc_GJVF_1080_MONOMER.
- H(+) + NADH(2-) + 4-hydroxybenzoyl-acetyl-CoA ⇌ 3-(4-hydroxyphenyl)-3-hydroxy-propionyl-CoA + NAD(+) in the intracellular. MNXR21331_i (EC 1.1.1.35), encoded by MetaCyc_GJVF_575_MONOMER or MetaCyc_GJVF_1080_MONOMER.
- H2O + 4-coumaroyl-CoA ⇌ 3-(4-hydroxyphenyl)-3-hydroxy-propionyl-CoA in the intracellular. MNXR21330_i (EC 4.2.1.17), encoded by MetaCyc_GJVF_365_MONOMER or MetaCyc_GJVF_1644_MONOMER.
- H2O + nicotinamide + ADP ribose 1'',2''-cyclic phosphate + an uncharged tRNA ⇌ NAD(+) + a 2'-phospho-[ligated tRNA] in the intracellular. MNXR19554_i (EC 2.7.1.160), no gene assigned.
- diphosphate(3-) + AMP + a 2'-phospho-[ligated tRNA] ⇌ a 5' half-tRNA molecule with a 2',3' cyclic phosphate on its 3' end + ATP + a 3' half-tRNA molecule with a hydroxyl on its 5' end in the intracellular. MNXR21892_i (EC 6.5.1.-), no gene assigned.
- a polycistronic tRNA precursor ⇌ a 5' half-tRNA molecule with a 2',3' cyclic phosphate on its 3' end + a tRNA intron + a 3' half-tRNA molecule with a hydroxyl on its 5' end in the intracellular. MNXR19678_i (EC 3.1.27.9), encoded by MetaCyc_GJVF_1798_MONOMER.
- H(+) + NADH(2-) + 3-[(3aS,4S,5R,7aS)-5-hydroxy-7a-methyl-1-oxo-octahydro-1H-inden-4-yl]-3-oxopropanoyl-CoA ⇌ NAD(+) + 3-[(3aS,4S,5R,7aS)-5-hydroxy-7a-methyl-1-oxo-octahydro-1H-inden-4-yl]-3-hydroxypropanoyl-CoA in the intracellular. MNXR22345_i (EC 1.1.1.35), encoded by MetaCyc_GJVF_575_MONOMER or MetaCyc_GJVF_1080_MONOMER.
- H(+) + NADH(2-) + acetoacetyl-CoA ⇌ (S)-3-hydroxybutanoyl-CoA(4-) + NAD(+) in the intracellular. MNXR62429_i (EC 1.1.1.35), encoded by MetaCyc_GJVF_575_MONOMER or MetaCyc_GJVF_1080_MONOMER.
- H(+) + NADH(2-) + 3,22-dioxochol-4-en-24-oyl-CoA ⇌ NAD(+) + 22-hydroxy-3-oxochol-4-en-24-oyl-CoA in the intracellular. MNXR22324_i (EC 1.1.1.35), encoded by MetaCyc_GJVF_575_MONOMER or MetaCyc_GJVF_1080_MONOMER.
- H(+) + NADH(2-) + 3,24-dioxocholest-4-en-26-oyl-CoA ⇌ NAD(+) + 24-hydroxy-3-oxocholest-4-en-26-oyl-CoA in the intracellular. MNXR22320_i (EC 1.1.1.35), encoded by MetaCyc_GJVF_575_MONOMER or MetaCyc_GJVF_1080_MONOMER.
- H2O + D-glyceraldehyde 3-phosphate + NAD(+) ⇌ 2 H(+) + NADH(2-) + 3-phospho-D-glycerate in the intracellular. MNXR22555_i (EC 1.2.1.3), no gene assigned.
- H(+) + NADH(2-) + ketone ⇌ a secondary alcohol + NAD(+) in the intracellular. Secondary_alcohol:NAD+ oxidoreductase (EC 1.1.1.1, 1.1.1.-), encoded by MetaCyc_GJVF_2135_MONOMER. KEGG R00624.
- H2O + octanal + NAD(+) ⇌ 2 H(+) + NADH(2-) + octanoate in the intracellular. MNXR20704_i (EC 1.2.1.3), encoded by MetaCyc_GJVF_644_MONOMER or MetaCyc_GJVF_670_MONOMER or MetaCyc_GJVF_772_MONOMER or MetaCyc_GJVF_2050_MONOMER.
- H(+) + NADH(2-) + an oxidized electron acceptor ⇌ AH2 + NAD(+) in the intracellular. NADH:acceptor oxidoreductase (EC 1.6.99.3, 1.6.99.5), encoded by MetaCyc_GJVF_542_MONOMER or MetaCyc_GJVF_737_MONOMER. KEGG R00281.
- AH2 + fumarate(2-) ⇌ succinate(2-) + an oxidized electron acceptor in the intracellular. succinate:acceptor oxidoreductase (EC 1.3.99.1), encoded by OE_RS05095 [OE2865R] or OE_RS05100 [OE2866R] or OE_RS05105 [OE2867R] or sdhC [OE2868R] or MetaCyc_GJVF_1075_MONOMER or MetaCyc_GJVF_1076_MONOMER or MetaCyc_GJVF_1077_MONOMER or MetaCyc_GJVF_1078_MONOMER. KEGG R00412.
- ADP + phosphate + succinyl-CoA ⇌ CoA + succinate(2-) + ATP in the intracellular. MNXR64187_i (EC 6.2.1.5), encoded by MetaCyc_GJVF_1260_MONOMER or MetaCyc_GJVF_1261_MONOMER.
- succinate(2-) + mesaconyl-C1-CoA ⇌ mesaconate + succinyl-CoA in the intracellular. MNXR62560_i, no gene assigned.
- (R)-methylmalonyl-CoA ⇌ succinyl-CoA in the intracellular. MNXR62033_i (EC 5.4.99.2), encoded by MetaCyc_GJVF_407_MONOMER or MetaCyc_GJVF_551_MONOMER or MetaCyc_GJVF_567_MONOMER.
- 3-oxo monocarboxylic acid + succinyl-CoA ⇌ 3-oxo-fatty acyl-CoA(4-) + succinate(2-) in the intracellular. MNXR61630_i (EC 2.8.3.5), encoded by MetaCyc_GJVF_1865_MONOMER.